Pathway: Degradation of aromatic compounds - Oceanisphaera profunda
KEGG pathway opf01220
Organism: Oceanisphaera profunda (Prokaryotes > Bacteria > other Gammaproteobacteria > Oceanisphaera)
Projected from a reference pathway through KEGG orthologs, so not all of it need apply to this organism.
Class: Pathway map

[Reactions]
- 2-Hydroxymuconate <=> gamma-Oxalocrotonate (R03966, EC 5.3.2.6). Catalysed by 4-oxalocrotonate tautomerase: CBP31_08965.
- 2-Hydroxy-5-methyl-cis,cis-muconate <=> 2-Oxo-5-methyl-cis-muconate (R05389, EC 5.3.2.6). Catalysed by 4-oxalocrotonate tautomerase: CBP31_08965.
- 2-Carboxy-2,5-dihydro-5-oxofuran-2-acetate => 2-Oxo-2,3-dihydrofuran-5-acetate. 2-Carboxy-2,5-dihydro-5-oxofuran-2-acetate <=> 2-Oxo-2,3-dihydrofuran-5-acetate + CO2 (R03470, EC 4.1.1.44). Catalysed by 4-carboxymuconolactone decarboxylase: CBP31_00805.
- Phenol => 4-Hydroxybenzoate. 4-Hydroxybenzoate <=> Phenol + CO2 (R01238, EC 4.1.1.61). Catalysed by flavin prenyltransferase: CBP31_05875.
- 1-Hydroxymethylnaphthalene => 1-Naphthaldehyde. 1-Hydroxymethylnaphthalene + NAD+ <=> 1-Naphthaldehyde + NADH + H+ (R06917, EC 1.1.1.1). Catalysed by S-(hydroxymethyl)glutathione dehydrogenase / alcohol dehydrogenase: CBP31_04325, CBP31_15015; alcohol dehydrogenase: CBP31_14020.
- (2-Naphthyl)methanol => 2-Naphthaldehyde. (2-Naphthyl)methanol + NAD+ <=> 2-Naphthaldehyde + NADH + H+ (R06927, EC 1.1.1.1). Catalysed by S-(hydroxymethyl)glutathione dehydrogenase / alcohol dehydrogenase: CBP31_04325, CBP31_15015; alcohol dehydrogenase: CBP31_14020.
